One subsystem of AGORA2 Escherichia coli O111 H8 str CFSAN001632, a genome-scale metabolic model of Escherichia coli O111 H8 str CFSAN001632, version 2.01: 28 reactions and 22 genes.

1. 5-dehydro-D-gluconate reductase, EC 1.1.1.69
   5-Dehydro-D-gluconate + H+ + NADPH <=> D-gluconate + NADP+  (cytosol)

2. gluconokinase, EC 2.7.1.12
   ATP + D-gluconate => 6-Phospho-D-gluconate + ADP + H+  (cytosol)
   Genes: CFSAN001632_RS17555

3. 6-phosphogluconate dehydratase, EC 4.2.1.12
   6-Phospho-D-gluconate => 2-Dehydro-3-deoxy-D-gluconate 6-phosphate + H2O  (cytosol)
   Genes: 1232154.3.1987_2.peg

4. 2-dehydro-3-deoxy-phosphogluconate aldolase, EC 4.1.2.14
   2-Dehydro-3-deoxy-D-gluconate 6-phosphate => Glyceraldehyde 3-phosphate + Pyruvate  (cytosol)

5. 2-Deoxy-D-ribose-5-phosphate acetaldehyde-lyase, EC 4.1.2.4
   2-deoxy-D-ribose 5-phosphate(2-) <=> Acetaldehyde + Glyceraldehyde 3-phosphate  (cytosol)
   Genes: CFSAN001632_RS01180

6. Transaldolase, EC 2.2.1.2
   Glyceraldehyde 3-phosphate + Sedoheptulose 7-phosphate <=> D-Erythrose 4-phosphate + D-Fructose 6-phosphate  (cytosol)
   Genes: 1232154.3.3139_41.peg or 1232154.3.5248_41.peg

7. Sedoheptulose 1,7-bisphosphate D-glyceraldehyde-3-phosphate-lyase, EC 4.1.2.13
   Sedoheptulose 1,7-bisphosphate <=> Dihydroxyacetone phosphate + D-Erythrose 4-phosphate  (cytosol)
   Genes: (CFSAN001632_RS32040 or CFSAN001632_RS04115) or CFSAN001632_RS09000

8. Transketolase, EC 2.2.1.1
   D-Erythrose 4-phosphate + D-xylulose 5-phosphate(2-) <=> D-Fructose 6-phosphate + Glyceraldehyde 3-phosphate  (cytosol)
   Genes: 1232154.3.3138_42.peg or 1232154.3.4615_42.peg

9. Transketolase, EC 2.2.1.1
   alpha-D-Ribose 5-phosphate + D-xylulose 5-phosphate(2-) <=> Glyceraldehyde 3-phosphate + Sedoheptulose 7-phosphate  (cytosol)
   Genes: 1232154.3.3138_42.peg or 1232154.3.4615_42.peg

10. ATPSedoheptulose 7-phosphate 1-phosphotransferase, EC 2.7.1.11
   ATP + Sedoheptulose 7-phosphate => ADP + H+ + Sedoheptulose 1,7-bisphosphate  (cytosol)
   Genes: CFSAN001632_RS05125

11. Phosphogluconate Dehydrogenase, EC 1.1.1.351, 1.1.1.44
   6-Phospho-D-gluconate + NADP+ => CO2 + NADPH + D-ribulose 5-phosphate(2-)  (cytosol)
   Genes: 1232154.3.3476_18.peg

12. Ribulose 5-Phosphate 3-Epimerase, EC 5.1.3.1
   D-ribulose 5-phosphate(2-) <=> D-xylulose 5-phosphate(2-)  (cytosol)
   Genes: CFSAN001632_RS17810

13. Ribose-5-Phosphate Isomerase, EC 5.3.1.6
   alpha-D-Ribose 5-phosphate <=> D-ribulose 5-phosphate(2-)  (cytosol)
   Genes: 1232154.3.4097_40.peg

14. Deoxyribokinase, EC 2.7.1.15
   ATP + 2-deoxy-D-ribose => 2-deoxy-D-ribose 5-phosphate(2-) + ADP + H+  (cytosol)
   Genes: CFSAN001632_RS14930

15. 2-Deoxy-D-Ribose 1-Phosphate 1, 5-Phosphomutase Ec:5.4.2.7
   2-Deoxy-D-ribose 1-phosphate <=> 2-deoxy-D-ribose 5-phosphate(2-)  (cytosol)
   Genes: CFSAN001632_RS01170

16. beta-D-Glucose-6-phosphateNADP+ 1-oxoreductase, EC 1.1.1.49
   beta-D-glucose 6-phosphate + NADP+ <=> 6-phospho-D-glucono-1,5-lactone + H+ + NADPH  (cytosol)
   Genes: 1232154.3.1988_46.peg

17. 6-Phosphogluconolactonase, EC 3.1.1.31
   6-phospho-D-glucono-1,5-lactone + H2O => 6-Phospho-D-gluconate + H+  (cytosol)
   Genes: 1232154.3.2599_32.peg

18. glucose 6-phosphate dehydrogenase
   D-Glucose 6-phosphate + NADP+ => 6-phospho-D-glucono-1,5-lactone + H+ + NADPH  (cytosol)
   Genes: 1232154.3.1988_46.peg

19. Glucose dehydrogenase (ubiquinone-8 as acceptor), periplasmatic
   D-glucose [periplasm] + H2O [periplasm] + Ubiquinone-8 [cytosol] => D-gluconate [periplasm] + H+ [periplasm] + Ubiquinol-8 [cytosol]

20. beta-D-Glucose:quinone 1-oxoreductase (menaquinone)
   beta D-glucose + Menaquinone 8 <=> Gluconolactone + Menaquinol 8  (cytosol)
   Genes: 1232154.3.5365_17.peg

21. beta-D-Glucose:quinone 1-oxoreductase (ubiquinone), irreversible
   beta D-glucose + Ubiquinone-8 => Gluconolactone + Ubiquinol-8  (cytosol)
   Genes: 1232154.3.5365_17.peg

22. L-idonate 5-dehydrogenase, EC 1.1.1.264
   5-Dehydro-D-gluconate + H+ + NADH <=> L-Idonate + NAD+  (cytosol)

23. Phosphopentomutase, EC 5.4.2.-, 5.4.2.2, 5.4.2.7
   alpha-D-Ribose 1-phosphate <=> alpha-D-Ribose 5-phosphate  (cytosol)
   Genes: CFSAN001632_RS01170

24. Phosphoribosylpyrophosphate Synthetase, EC 2.7.6.1
   ATP + alpha-D-Ribose 5-phosphate <=> AMP + H+ + 5-Phospho-alpha-D-ribose 1-diphosphate  (cytosol)
   Genes: CFSAN001632_RS21880

25. Ribokinase, EC 2.7.1.15
   ATP + D-ribose => ADP + H+ + alpha-D-Ribose 5-phosphate  (cytosol)
   Genes: CFSAN001632_RS14930

26. D-Ribulokinase, EC 2.7.1.47
   ATP + D-ribulose => ADP + H+ + D-ribulose 5-phosphate(2-)  (cytosol)
   Genes: CFSAN001632_RS00785

27. L-ribulokinase (L-ribulose), EC 2.7.1.16
   ATP + L-Ribulose => ADP + H+ + L-Ribulose 5-phosphate  (cytosol)
   Genes: CFSAN001632_RS00785

28. Xylulokinase, EC 2.7.1.17
   ATP + D-xylulose => ADP + H+ + D-xylulose 5-phosphate(2-)  (cytosol)
   Genes: CFSAN001632_RS12080

Genes: CFSAN001632_RS14930, CFSAN001632_RS01180, 1232154.3.1987_2.peg, CFSAN001632_RS32040, CFSAN001632_RS04115, CFSAN001632_RS09000, 1232154.3.1988_46.peg, 1232154.3.3476_18.peg, CFSAN001632_RS17555, 1232154.3.5365_17.peg, CFSAN001632_RS05125, 1232154.3.2599_32.peg, CFSAN001632_RS01170, CFSAN001632_RS21880, CFSAN001632_RS00785, CFSAN001632_RS17810, 1232154.3.4097_40.peg, 1232154.3.3139_41.peg, 1232154.3.5248_41.peg, 1232154.3.3138_42.peg, 1232154.3.4615_42.peg, CFSAN001632_RS12080

Subsystem: Pentose phosphate pathway